55507.0 (lanl/friendlyNets), a genome-scale metabolic model of Schwartzia succinivorans: subsystems with one or two reactions
The model file names no subsystems; reactions are grouped by the subsystem or pathway that their identifiers have in BiGG, VMH, KEGG or MetaCyc, so a group may be only a fragment of its pathway.

- 2-Phenylacetamide + H2O + H+ ⇌ NH3 + PACT in the cytosol. 2-phenylacetamide amidohydrolase (EC 3.5.1.4), encoded by MBE6095705.1.
- 2-Oxoglutarate + L-Phenylalanine ⇌ L-Glutamate + Phenylpyruvate in the cytosol. L-Phenylalanine:2-oxoglutarate aminotransferase (EC 2.6.1.1, 2.6.1.5, 2.6.1.57), encoded by MBE6094716.1 or MBE6095043.1 or MBE6094849.1 or MBE6094716.1.
Subsystem: Phenylalanine metabolism

- D-Arabinose5-phosphate ⇌ D-Ribulose5-phosphate in the cytosol. D-arabinose-5-phosphate aldose-ketose-isomerase (EC 5.3.1.13), encoded by MBE6095692.1.
Subsystem: superpathway of (Kdo)2-lipid A biosynthesis

- kdo2-lipid a + ADP-L-glycero-D-manno-heptose + 3 H+ ⇌ heptosyl-kdo2-lipidA + ADP in the cytosol. heptosyltransferase I (LPS core synthesis) (EC 2.4.-.-), encoded by MBE6093882.1.
- ADP-L-glycero-D-manno-heptose + heptosyl-kdo2-lipidA ⇌ heptosyl-heptosyl-kdo2-lipidA + ADP in the cytosol. heptosyltransferase II (LPS core synthesis) (EC 2.-.-.-), encoded by MBE6095816.1 or MBE6095817.1.
Subsystem: Lipid A-core biosynthesis (E. coli K-12)

- (S)-3-Hydroxybutyryl-CoA + NAD ⇌ Acetoacetyl-CoA + NADH + H+ in the cytosol. (S)-3-Hydroxybutanoyl-CoA:NAD+ oxidoreductase (EC 1.1.1.211, 1.1.1.35), encoded by MBE6094146.1 or MBE6095494.1 or MBE6094718.1.
- (S)-3-Hydroxybutyryl-CoA ⇌ Crotonyl-CoA + H2O in the cytosol. (S)-3-Hydroxybutanoyl-CoA hydro-lyase (EC 4.2.1.-, 4.2.1.17, 4.2.1.55), encoded by MBE6094146.1 or MBE6095494.1 or MBE6094718.1.
Subsystem: Fatty Acid Degradation

- UDP-N-acetyl-D-mannosamine + Undecaprenyl diphospho N-acetyl-glucosamine ⇌ N-Acetyl-beta-D-mannosaminyl-1,4-N-acetyl-D- glucosaminyldiphosphoundecaprenol + UDP in the cytosol. UDP-N-acetyl-D-mannosamine:N-acetyl-beta-D-glucosaminyldiphosphoundecaprenol beta-1,4-N-acetylmannosaminyltransferase (EC 2.4.1.187), encoded by MBE6096127.1.
Subsystem: poly(ribitol phosphate) wall teichoic acid biosynthesis I (B. subtilis)

- H+ + D-methylmalonyl-CoA → CO2 + Propionyl-CoA in the cytosol. (S)-methylmalonyl-CoA carboxy-lyase (propanoyl-CoA-forming) (EC 4.1.1.41, 4.1.1.94, 7.2.4.3), encoded by MBE6094486.1.
- 2-Oxopropanal + NADPH + H+ ⇌ Acetol + NADP in the cytosol. aldose reductase (methylglyoxal) (EC 1.1.1.-), encoded by MBE6094221.1 or MBE6094041.1.
Subsystem: Propanoate metabolism

- Glycerol [cytosol] ⇌ Glycerol [extracellular space]. glycerol transport in/out via diffusion reversible, encoded by MBE6095038.1.
Subsystem: glycerol degradation I

- Sedoheptulose 1,7-bisphosphate ⇌ D-Erythrose4-phosphate + Glycerone-phosphate in the cytosol. Sedoheptulose 1,7-bisphosphate D-glyceraldehyde-3-phosphate-lyase (EC 4.1.2.-, 4.1.2.13), encoded by MBE6094663.1.
- D-fructose-6-phosphate + Glyceraldehyde3-phosphate ⇌ D-Xylulose5-phosphate + D-Erythrose4-phosphate in the cytosol. D-Fructose 6-phosphate:D-glyceraldehyde-3-phosphate glycolaldehyde transferase (EC 2.2.1.1), encoded by MBE6096098.1.
Subsystem: Carbon fixation in photosynthetic organisms

- Benzamide + H2O → Benzoate + NH3 in the cytosol. Acylamide aminohydrolase (EC 3.5.1.4), encoded by MBE6095705.1.
Subsystem: Aminobenzoate degradation

- tRNA(Pro) + ATP + L-Proline → L-Prolyl-tRNA(Pro) + PPi + AMP + 2 H+ in the cytosol. L-Proline:tRNA(Pro) ligase (AMP-forming) (EC 6.1.1.15), encoded by MBE6094567.1.
Subsystem: Aminoacyl-tRNA biosynthesis

- Farnesyldiphosphate + Isopentenyldiphosphate → trans,trans,cis-Geranylgeranyl diphosphate + PPi + H+ in the cytosol. Farnesyl diphosphate:Isopentenyl diphosphate farnesyl cistransferase (EC 2.5.1.-), encoded by MBE6094561.1.
Subsystem: rubber biosynthesis

- H2O + Cys-Gly ⇌ Glycine + L-Cysteine in the cytosol. L-cysteinylglycine dipeptidase (EC 3.4.11.1, 3.4.11.2, 3.4.11.23), encoded by MBE6095930.1.
- 2 GSH + H2O2 → Oxidized glutathione + 2 H2O in the cytosol. Glutathione:hydrogen-peroxide oxidoreductase (EC 1.11.1.9), encoded by MBE6094605.1.
Subsystem: Glutathione metabolism

- ADP [cytosol] + Phosphate [cytosol] + 4 H+ [extracellular space] ⇌ H2O [cytosol] + ATP [cytosol] + 3 H+ [cytosol]. F(1)-ATPase (EC 3.6.3.14, 7.1.2.2), encoded by (MBE6095071.1 and MBE6095068.1 and MBE6095069.1 and MBE6095067.1 and MBE6095070.1) or MBE6095072.1 or MBE6095074.1.
Subsystem: ATP biosynthesis

- S-Adenosyl-L-methionine + UroporphyrinogenIII ⇌ S-Adenosyl-homocysteine + Precorrin 1 + H+ in the cytosol. S-adenosyl-L-methionine:uroporphyrinogen-III C-methyltransferase (EC 2.1.1.107), encoded by MBE6094048.1.
- S-Adenosyl-L-methionine + Precorrin 1 ⇌ S-Adenosyl-homocysteine + Precorrin 2 in the cytosol. S-adenosyl-L-methionine:precorrin-1 C-methyltransferase (EC 2.1.1.107), encoded by MBE6094048.1.
Subsystem: adenosylcobalamin biosynthesis II (aerobic)

- NADH + H+ + Ubiquinone-8 → NAD + Ubiquinol-8 in the cytosol. dihydronicotinamide adenine dinucleotide-coenzyme Q reductase (EC 1.6.5.2, 1.6.5.3, 1.6.5.9), encoded by MBE6095498.1.
- Succinate + Ubiquinone-8 ⇌ Fumarate + Ubiquinol-8 in the cytosol. fumarate reductase complex (i.e. FRD, involved in anaerobic respiration, repressed in aerobic respiration) (EC 1.3.5.1, 1.3.99.1), encoded by MBE6094742.1 or MBE6094740.1 or MBE6094741.1.
Subsystem: aerobic respiration I (cytochrome c)

- Ala-Ala + H2O ⇌ 2 D-Alanine in the cytosol. D-Ala-D-Ala dipeptidase (EC 3.4.13.22, 3.4.17.14), encoded by MBE6094245.1.
Subsystem: vancomycin resistance I

- Geranylgeranyl diphosphate + Isopentenyldiphosphate → pendp + PPi + H+ in the cytosol. geranylgeranyl-diphosphate:isopentenyl-diphosphate transtransferase (EC 2.5.1.81), encoded by MBE6094365.1.
Subsystem: ophiobolin F biosynthesis

- UDP-N-acetylglucosamine + Undecaprenylphosphate ⇌ UMP + Undecaprenyl diphospho N-acetyl-glucosamine in the cytosol. UDP-N-acetyl-D-glucosamine:undecaprenyl-phosphate N-acetyl-D-glucosamine phosphotransferase (EC 2.7.8.33), encoded by MBE6095079.1.
Subsystem: enterobacterial common antigen biosynthesis

- ATP + Glycerol → ADP + H+ + Glycerol-3-phosphate in the cytosol. ATP:glycerol 3-phosphotransferase (EC 2.7.1.30), encoded by MBE6095039.1.
Subsystem: Glycerolipid metabolism

- 4-Carboxymuconolactone + H+ → 3-oxoadipate-enol-lactone + CO2 in the cytosol. 4-Carboxymuconolactone carboxy-lyase (EC 4.1.1.44), encoded by MBE6094217.1 or MBE6094226.1.
Subsystem: Benzoate degradation

- L-Aspartate + H+ → beta-Alanine + CO2 in the cytosol. L-aspartate 1-carboxy-lyase (beta-alanine-forming) (EC 4.1.1.11, 4.1.1.15), encoded by MBE6095733.1.
- ATP + beta-Alanine + Pantoate → PPi + AMP + 2 H+ + PAN in the cytosol. (R)-Pantoate:beta-alanine ligase (AMP-forming) (EC 6.3.2.1), encoded by MBE6095734.1.
Subsystem: beta-Alanine metabolism

- ATP + CoA + ocdca → PPi + AMP + H+ + strcoa in the cytosol. acyl-coenzyme A ligase (EC 6.2.1.3), encoded by MBE6095827.1.
- ATP + CoA + Myristic acid → PPi + AMP + H+ + Myristoyl-CoA in the cytosol. acyl-coenzyme A ligase (EC 6.2.1.3), encoded by MBE6095827.1.
Subsystem: long-chain fatty acid activation

- Fumarate + FADH2 → FAD + Succinate + H+ in the cytosol. Succinate:(acceptor) oxidoreductase (EC 1.3.99.1), encoded by MBE6094742.1.
Subsystem: Carbon fixation pathways in prokaryotes

- Acrylamide + H2O → Acrylate + NH3 in the cytosol. AMID5 (EC 3.5.1.4), encoded by MBE6095705.1.
Subsystem: Styrene degradation

- Decanoate + ATP + ACP → PPi + AMP + H+ + Decanoyl-ACP in the cytosol. acyl-[acyl-carrier-protein] synthetase  (n-C10:0) (EC 6.2.1.20), encoded by MBE6095366.1.
Subsystem: 9-decynoate biosynthesis

- Indole-3-acetamide + H2O → Indoleacetate + NH3 in the cytosol. Indole-3-acetamide amidohydrolase (EC 3.5.1.4), encoded by MBE6095705.1.
- 2-Amino-3-carboxymuconate semialdehyde → Quinolinate + H2O in the cytosol. rxn02989, no gene assigned.
Subsystem: Tryptophan metabolism

- ATP + Sedoheptulose7-phosphate → ADP + H+ + Sedoheptulose 1,7-bisphosphate in the cytosol. ATP:Sedoheptulose 7-phosphate 1-phosphotransferase (EC 2.7.1.11), encoded by MBE6095030.1.
Subsystem: sedoheptulose bisphosphate bypass

- (2R,5Z)-4-methyl-5-[2-(phosphonatooxy)ethylidene]-2,5-dihydro-1,3-thiazole-2-carboxylate + 2 H+ + 4-Amino-2-methyl-5-diphosphomethylpyrimidine → CO2 + PPi + Thiamine phosphate in the cytosol. thiamin phosphate synthase (EC 2.5.1.3), encoded by MBE6094640.1.
Subsystem: thiamine diphosphate biosynthesis I (E. coli)

- FMNH2 + DMAP ⇌ 3,3,4,5-tetramethyl-7-[(2S,3S,4R)-2,3,4-trihydroxy-5-(phosphonatooxy)pentyl]-2,3-dihydro-1H,7H-naphtho[1,8-fg]pteridine-9,11(8H,10H)-dione + Phosphate in the cytosol. rxn46694_c0 (EC 2.5.1.129), encoded by MBE6095579.1.
Subsystem: prenylated FMNH2 biosynthesis

- L-Lysine + 8-Amino-7-oxononanoate ⇌ Allysine + 7-8-Diaminononanoate in the cytosol. L-lysine:8-amino-7-oxononanoate aminotransferase (EC 2.6.1.105), encoded by MBE6095867.1.
Subsystem: biotin biosynthesis II

- H2O + H+ + 5-Methylthioadenosine → 5'-Deoxy-5'-methylthioinosine + NH3 in the cytosol. S-methyl-5'-thioadenosine amidohydrolase (EC 3.5.4.31), encoded by MBE6095922.1 or MBE6095922.1.
Subsystem: S-methyl-5'-thioadenosine degradation III

- Oxidized-flavodoxins + H2O + 1-Hydroxy-2-methyl-2-butenyl 4-diphosphate ⇌ Reduced-flavodoxins + 2 H+ + 2-C-methyl-D-erythritol2-4-cyclodiphosphate in the cytosol. rxn43581_c0 (EC 1.17.7.3), encoded by MBE6094565.1.
Subsystem: methylerythritol phosphate pathway I

- Phosphate + Maltotetraose → Glucose-1-phosphate + Amylotriose in the cytosol. maltodextrin phosphorylase (EC 2.4.1.1), encoded by MBE6095884.1.
Subsystem: glycogen degradation I

- Carbamate + 2 H+ → CO2 + NH3 in the cytosol. carbamate hydro-lyase (EC 3.5.1.110, 4.2.1.104), no gene assigned.
Subsystem: Nitrogen metabolism

- 2-Oxo-6-aminocaproate → delta1-Piperideine-2-carboxylate + H2O + H+ in the cytosol. 6-Amino-2-oxohexanoate cyclation, no gene assigned.
Subsystem: Lysine degradation

- H2O2 + 2-Oxo-6-aminocaproate → 5-Aminopentanoate + H2O + CO2 in the cytosol. RXN-8243, no gene assigned.
Subsystem: L-lysine degradation VII

- 1-4-Dihydroxy-2-naphthoate + Farnesylfarnesylgeraniol → CO2 + PPi + 2-Demethylmenaquinol 8 in the cytosol. 1,4-dihydroxy-2-naphthoate octaprenyltransferase (EC 2.5.1.74), no gene assigned.
- S-Adenosyl-L-methionine + 2-Octaprenyl-3-methyl-5-hydroxy-6-methoxy-1,4-benzoquinone → S-Adenosyl-homocysteine + H+ + Ubiquinol-8 in the cytosol. 5-demethylubiquinone-8 methyltransferase (EC 2.1.1.64), no gene assigned.
Subsystem: superpathway of chorismate metabolism

- L-Glutamine + ribose-5-phosphate + Glyceraldehyde3-phosphate → 3 H2O + Phosphate + Pyridoxal phosphate + L-Glutamate + H+ in the cytosol. pyridoxal 5'-phosphate synthase (glutamine hydrolyzing) (EC 4.3.3.6), no gene assigned.
Subsystem: pyridoxal 5'-phosphate biosynthesis II

- NADPH + H+ + Acetoacetyl-ACP → Beta-3-hydroxybutyryl-ACPs + NADP in the cytosol. acetoacetyl-[acyl-carrier protein] reductase (EC 1.1.1.100), no gene assigned.
Subsystem: superpathway of fatty acid biosynthesis II (plant)

- Beta-3-hydroxybutyryl-ACPs → Crotonyl-ACPs + H2O in the cytosol. beta-hydroxybutyryl acyl carrier protein dehydrase (EC 4.2.1.58), no gene assigned.
Subsystem: fatty acid elongation -- saturated

- NADPH + H+ + Crotonyl-ACPs → NADP + Butyryl-ACP in the cytosol. Crotonyl-[acyl-carrier protein] reductase (NADP) (EC 1.3.1.39), no gene assigned.
Subsystem: palmitate biosynthesis I (animals and fungi)

- Pyruvate + L-Histidine → L-Alanine in the cytosol. rxn45106_c0 (EC 2.6.1.58), no gene assigned.
Subsystem: L-histidine degradation V

- Phosphate + Oxaloacetate → Phosphoenolpyruvate + H2CO3 in the cytosol. phosphate:oxaloacetate carboxy-lyase (phosphorylating) (EC 4.1.1.31), no gene assigned.
Subsystem: mixed acid fermentation

- Dehydroalanine → 2-iminiopropanoate in the cytosol. rxn41492_c0, no gene assigned.
- H2O + 2-iminiopropanoate → NH3 + Pyruvate in the cytosol. rxn44493_c0, no gene assigned.
Subsystem: L-methionine biosynthesis I

- L-Cysteine → H+ + H2S + Dehydroalanine in the cytosol. rxn47875_c0, no gene assigned.
Subsystem: L-cysteine degradation II